Metabolic pathways - Bifidobacterium longum subsp. infantis 157F (part 1 of 4)
KEGG pathway blf01100
Organism: Bifidobacterium longum subsp. infantis 157F (Prokaryotes > Bacteria > Actinomycetota > Bifidobacterium)
The steps and any description are KEGG's general ones. This genome's genes are matched to them by orthology.
Class: Pathway map

[Fatty acid biosynthesis, elongation (module M00083, complete in this genome)]
(1) Acetyl-[acyl-carrier protein] + Malonyl-[acyl-carrier protein] <=> Acetoacetyl-[acp]. Acetyl-[acyl-carrier protein] + Malonyl-[acyl-carrier protein] <=> Acetoacetyl-[acp] + CO2 + Acyl-carrier protein (R04355, EC 2.3.1.-). Catalysed by fatty acid synthase, bacteria type: BLIF_1803.
(2) Acetoacetyl-[acp] <=> (3R)-3-Hydroxybutanoyl-[acyl-carrier protein]. (3R)-3-Hydroxybutanoyl-[acyl-carrier protein] + NADP+ <=> Acetoacetyl-[acp] + NADPH + H+ (R04533, EC 1.1.1.100, 2.3.1.-). Catalysed by 3-oxoacyl-[acyl-carrier protein] reductase: BLIF_0117; fatty acid synthase, bacteria type: BLIF_1803.
(3) (3R)-3-Hydroxybutanoyl-[acyl-carrier protein] <=> But-2-enoyl-[acyl-carrier protein]. (3R)-3-Hydroxybutanoyl-[acyl-carrier protein] <=> But-2-enoyl-[acyl-carrier protein] + H2O (R04428, EC 2.3.1.-). Catalysed by fatty acid synthase, bacteria type: BLIF_1803.
(4) But-2-enoyl-[acyl-carrier protein] <=> Butyryl-[acp]. Butyryl-[acp] + NAD+ <=> But-2-enoyl-[acyl-carrier protein] + NADH + H+ (R04429, EC 2.3.1.-). Catalysed by fatty acid synthase, bacteria type: BLIF_1803.
(5) Butyryl-[acp] + Malonyl-[acyl-carrier protein] <=> 3-Oxohexanoyl-[acp]. Butyryl-[acp] + Malonyl-[acyl-carrier protein] <=> 3-Oxohexanoyl-[acp] + CO2 + Acyl-carrier protein (R04952, EC 2.3.1.-). Catalysed by fatty acid synthase, bacteria type: BLIF_1803.
(6) 3-Oxohexanoyl-[acp] <=> (3R)-3-Hydroxyhexanoyl-[acyl-carrier protein]. (3R)-3-Hydroxyhexanoyl-[acyl-carrier protein] + NADP+ <=> 3-Oxohexanoyl-[acp] + NADPH + H+ (R04953, EC 1.1.1.100, 2.3.1.-). Catalysed by 3-oxoacyl-[acyl-carrier protein] reductase: BLIF_0117; fatty acid synthase, bacteria type: BLIF_1803.
(7) (3R)-3-Hydroxyhexanoyl-[acyl-carrier protein] <=> trans-Hex-2-enoyl-[acp]. (3R)-3-Hydroxyhexanoyl-[acyl-carrier protein] <=> trans-Hex-2-enoyl-[acp] + H2O (R04954, EC 2.3.1.-). Catalysed by fatty acid synthase, bacteria type: BLIF_1803.
(8) trans-Hex-2-enoyl-[acp] <=> Hexanoyl-[acp]. Hexanoyl-[acp] + NAD+ <=> trans-Hex-2-enoyl-[acp] + NADH + H+ (R04955, EC 2.3.1.-). Catalysed by fatty acid synthase, bacteria type: BLIF_1803.
(9) Hexanoyl-[acp] + Malonyl-[acyl-carrier protein] <=> 3-Oxooctanoyl-[acp]. Hexanoyl-[acp] + Malonyl-[acyl-carrier protein] <=> 3-Oxooctanoyl-[acp] + CO2 + Acyl-carrier protein (R04957, EC 2.3.1.-). Catalysed by fatty acid synthase, bacteria type: BLIF_1803.
(10) 3-Oxooctanoyl-[acp] <=> (3R)-3-Hydroxyoctanoyl-[acyl-carrier protein]. (3R)-3-Hydroxyoctanoyl-[acyl-carrier protein] + NADP+ <=> 3-Oxooctanoyl-[acp] + NADPH + H+ (R04536, EC 1.1.1.100, 2.3.1.-). Catalysed by 3-oxoacyl-[acyl-carrier protein] reductase: BLIF_0117; fatty acid synthase, bacteria type: BLIF_1803.
(11) (3R)-3-Hydroxyoctanoyl-[acyl-carrier protein] <=> trans-Oct-2-enoyl-[acp]. (3R)-3-Hydroxyoctanoyl-[acyl-carrier protein] <=> trans-Oct-2-enoyl-[acp] + H2O (R04537, EC 2.3.1.-). Catalysed by fatty acid synthase, bacteria type: BLIF_1803.
(12) trans-Oct-2-enoyl-[acp] <=> Octanoyl-[acp]. Octanoyl-[acp] + NAD+ <=> trans-Oct-2-enoyl-[acp] + NADH + H+ (R04958, EC 2.3.1.-). Catalysed by fatty acid synthase, bacteria type: BLIF_1803.
(13) Octanoyl-[acp] + Malonyl-[acyl-carrier protein] <=> 3-Oxodecanoyl-[acp]. Octanoyl-[acp] + Malonyl-[acyl-carrier protein] <=> 3-Oxodecanoyl-[acp] + CO2 + Acyl-carrier protein (R04960, EC 2.3.1.-). Catalysed by fatty acid synthase, bacteria type: BLIF_1803.
(14) 3-Oxodecanoyl-[acp] <=> (3R)-3-Hydroxydecanoyl-[acyl-carrier protein]. (3R)-3-Hydroxydecanoyl-[acyl-carrier protein] + NADP+ <=> 3-Oxodecanoyl-[acp] + NADPH (R04534, EC 1.1.1.100, 2.3.1.-). Catalysed by 3-oxoacyl-[acyl-carrier protein] reductase: BLIF_0117; fatty acid synthase, bacteria type: BLIF_1803.
(15) (3R)-3-Hydroxydecanoyl-[acyl-carrier protein] <=> trans-Dec-2-enoyl-[acp]. (3R)-3-Hydroxydecanoyl-[acyl-carrier protein] <=> trans-Dec-2-enoyl-[acp] + H2O (R04535, EC 2.3.1.-). Catalysed by fatty acid synthase, bacteria type: BLIF_1803.
(16) trans-Dec-2-enoyl-[acp] <=> Decanoyl-[acp]. Decanoyl-[acp] + NAD+ <=> trans-Dec-2-enoyl-[acp] + NADH + H+ (R04961, EC 2.3.1.-). Catalysed by fatty acid synthase, bacteria type: BLIF_1803.
(17) Decanoyl-[acp] + Malonyl-[acyl-carrier protein] <=> 3-Oxododecanoyl-[acp]. Decanoyl-[acp] + Malonyl-[acyl-carrier protein] <=> 3-Oxododecanoyl-[acp] + CO2 + Acyl-carrier protein (R04963, EC 2.3.1.-). Catalysed by fatty acid synthase, bacteria type: BLIF_1803.
(18) 3-Oxododecanoyl-[acp] <=> (3R)-3-Hydroxydodecanoyl-[acyl-carrier protein]. (3R)-3-Hydroxydodecanoyl-[acyl-carrier protein] + NADP+ <=> 3-Oxododecanoyl-[acp] + NADPH + H+ (R04964, EC 1.1.1.100, 2.3.1.-). Catalysed by 3-oxoacyl-[acyl-carrier protein] reductase: BLIF_0117; fatty acid synthase, bacteria type: BLIF_1803.
(19) (3R)-3-Hydroxydodecanoyl-[acyl-carrier protein] <=> trans-Dodec-2-enoyl-[acp]. (3R)-3-Hydroxydodecanoyl-[acyl-carrier protein] <=> trans-Dodec-2-enoyl-[acp] + H2O (R04965, EC 2.3.1.-). Catalysed by fatty acid synthase, bacteria type: BLIF_1803.
(20) trans-Dodec-2-enoyl-[acp] <=> Dodecanoyl-[acyl-carrier protein]. Dodecanoyl-[acyl-carrier protein] + NAD+ <=> trans-Dodec-2-enoyl-[acp] + NADH + H+ (R04724, EC 2.3.1.-). Catalysed by fatty acid synthase, bacteria type: BLIF_1803.
(21) Dodecanoyl-[acyl-carrier protein] + Malonyl-[acyl-carrier protein] <=> 3-Oxotetradecanoyl-[acp]. Dodecanoyl-[acyl-carrier protein] + Malonyl-[acyl-carrier protein] <=> 3-Oxotetradecanoyl-[acp] + CO2 + Acyl-carrier protein (R04726, EC 2.3.1.-). Catalysed by fatty acid synthase, bacteria type: BLIF_1803.
(22) 3-Oxotetradecanoyl-[acp] <=> (3R)-3-Hydroxytetradecanoyl-[acyl-carrier protein]. (3R)-3-Hydroxytetradecanoyl-[acyl-carrier protein] + NADP+ <=> 3-Oxotetradecanoyl-[acp] + NADPH + H+ (R04566, EC 1.1.1.100, 2.3.1.-). Catalysed by 3-oxoacyl-[acyl-carrier protein] reductase: BLIF_0117; fatty acid synthase, bacteria type: BLIF_1803.
(23) (3R)-3-Hydroxytetradecanoyl-[acyl-carrier protein] <=> trans-Tetradec-2-enoyl-[acp]. (3R)-3-Hydroxytetradecanoyl-[acyl-carrier protein] <=> trans-Tetradec-2-enoyl-[acp] + H2O (R04568, EC 2.3.1.-). Catalysed by fatty acid synthase, bacteria type: BLIF_1803.
(24) trans-Tetradec-2-enoyl-[acp] <=> Tetradecanoyl-[acp]. Tetradecanoyl-[acp] + NAD+ <=> trans-Tetradec-2-enoyl-[acp] + NADH + H+ (R04966, EC 2.3.1.-). Catalysed by fatty acid synthase, bacteria type: BLIF_1803.
(25) Tetradecanoyl-[acp] + Malonyl-[acyl-carrier protein] <=> 3-Oxohexadecanoyl-[acp]. Tetradecanoyl-[acp] + Malonyl-[acyl-carrier protein] <=> 3-Oxohexadecanoyl-[acp] + CO2 + Acyl-carrier protein (R04968, EC 2.3.1.-). Catalysed by fatty acid synthase, bacteria type: BLIF_1803.
(26) 3-Oxohexadecanoyl-[acp] <=> (3R)-3-Hydroxypalmitoyl-[acyl-carrier protein]. (3R)-3-Hydroxypalmitoyl-[acyl-carrier protein] + NADP+ <=> 3-Oxohexadecanoyl-[acp] + NADPH + H+ (R04543, EC 1.1.1.100, 2.3.1.-). Catalysed by 3-oxoacyl-[acyl-carrier protein] reductase: BLIF_0117; fatty acid synthase, bacteria type: BLIF_1803.
(27) (3R)-3-Hydroxypalmitoyl-[acyl-carrier protein] <=> trans-Hexadec-2-enoyl-[acp]. (3R)-3-Hydroxypalmitoyl-[acyl-carrier protein] <=> trans-Hexadec-2-enoyl-[acp] + H2O (R04544, EC 2.3.1.-). Catalysed by fatty acid synthase, bacteria type: BLIF_1803.
(28) trans-Hexadec-2-enoyl-[acp] <=> Hexadecanoyl-[acp]. Hexadecanoyl-[acp] + NAD+ <=> trans-Hexadec-2-enoyl-[acp] + NADH + H+ (R04969, EC 2.3.1.-). Catalysed by fatty acid synthase, bacteria type: BLIF_1803.

[Pentose phosphate pathway (Pentose phosphate cycle) (module M00004, complete in this genome)]
(1) beta-D-Glucose 6-phosphate <=> D-Glucono-1,5-lactone 6-phosphate. beta-D-Glucose 6-phosphate + NADP+ <=> D-Glucono-1,5-lactone 6-phosphate + NADPH + H+ (R02736, EC 1.1.1.363, 1.1.1.49). Catalysed by glucose-6-phosphate 1-dehydrogenase: BLIF_0174. Alternatively: beta-D-Glucose 6-phosphate + NAD+ <=> D-Glucono-1,5-lactone 6-phosphate + NADH + H+ (R10907, EC 1.1.1.363). Catalysed by glucose-6-phosphate 1-dehydrogenase: BLIF_0174.
(2) D-Glucono-1,5-lactone 6-phosphate <=> 6-Phospho-D-gluconate. D-Glucono-1,5-lactone 6-phosphate + H2O <=> 6-Phospho-D-gluconate (R02035, EC 3.1.1.31). Catalysed by 6-phosphogluconolactonase: BLIF_0172.
(3) 6-Phospho-D-gluconate <=> D-Ribulose 5-phosphate. 6-Phospho-D-gluconate + NADP+ <=> D-Ribulose 5-phosphate + CO2 + NADPH + H+ (R01528, EC 1.1.1.44). Catalysed by 6-phosphogluconate dehydrogenase: BLIF_0171. Alternatively: 6-Phospho-D-gluconate + NAD+ <=> D-Ribulose 5-phosphate + CO2 + NADH + H+ (R10221, EC 1.1.1.343). Catalysed by 6-phosphogluconate dehydrogenase: BLIF_0171.
(4) D-Ribulose 5-phosphate <=> D-Xylulose 5-phosphate (R01529, EC 5.1.3.1). Catalysed by ribulose-phosphate 3-epimerase: BLIF_0995.
(5) From the product of step 3: D-Ribulose 5-phosphate <=> D-Ribose 5-phosphate. D-Ribose 5-phosphate <=> D-Ribulose 5-phosphate (R01056, EC 5.3.1.6). Catalysed by ribose 5-phosphate isomerase A: BLIF_1708.
(6) D-Ribose 5-phosphate + D-Xylulose 5-phosphate <=> Sedoheptulose 7-phosphate + D-Glyceraldehyde 3-phosphate. Sedoheptulose 7-phosphate + D-Glyceraldehyde 3-phosphate <=> D-Ribose 5-phosphate + D-Xylulose 5-phosphate (R01641, EC 2.2.1.1). Catalysed by transketolase: BLIF_1086.
(7) Sedoheptulose 7-phosphate + D-Glyceraldehyde 3-phosphate <=> D-Erythrose 4-phosphate + D-Fructose 6-phosphate (R08575, EC 2.2.1.2). Catalysed by transaldolase: BLIF_1087.
(8) D-Erythrose 4-phosphate + D-Xylulose 5-phosphate <=> D-Fructose 6-phosphate + D-Glyceraldehyde 3-phosphate. D-Fructose 6-phosphate + D-Glyceraldehyde 3-phosphate <=> D-Erythrose 4-phosphate + D-Xylulose 5-phosphate (R01067, EC 2.2.1.1). Catalysed by transketolase: BLIF_1086.
(9) D-Fructose 6-phosphate <=> alpha-D-Glucose 6-phosphate. alpha-D-Glucose 6-phosphate <=> D-Fructose 6-phosphate (R13199, EC 5.3.1.9). Catalysed by glucose-6-phosphate isomerase: BLIF_0328.
(10) alpha-D-Glucose 6-phosphate <=> beta-D-Glucose 6-phosphate (R02739, EC 5.1.3.15, 5.3.1.9). Catalysed by glucose-6-phosphate 1-epimerase: BLIF_0152; glucose-6-phosphate isomerase: BLIF_0328.

[Valine/isoleucine biosynthesis, pyruvate => valine / 2-oxobutanoate => isoleucine (module M00019, complete in this genome)]
(1) Pyruvate <=> (S)-2-Acetolactate. (S)-2-Acetolactate + CO2 <=> 2 Pyruvate (R00226, EC 2.2.1.6). Catalysed by acetolactate synthase I/II/III large subunit: BLIF_0308; acetolactate synthase I/III small subunit: BLIF_0307.
(2) (S)-2-Acetolactate <=> 3-Hydroxy-3-methyl-2-oxobutanoic acid (R05071, EC 1.1.1.86). Catalysed by ketol-acid reductoisomerase: BLIF_0100, BLIF_0101.
(3) 3-Hydroxy-3-methyl-2-oxobutanoic acid => (R)-2,3-Dihydroxy-3-methylbutanoate. (R)-2,3-Dihydroxy-3-methylbutanoate + NADP+ <=> 3-Hydroxy-3-methyl-2-oxobutanoic acid + NADPH + H+ (R04440, EC 1.1.1.86). Catalysed by ketol-acid reductoisomerase: BLIF_0100, BLIF_0101.
* Alternative to steps 2-3: (S)-2-Acetolactate => (R)-2,3-Dihydroxy-3-methylbutanoate. (R)-2,3-Dihydroxy-3-methylbutanoate + NADP+ <=> (S)-2-Acetolactate + NADPH + H+ (R04439, EC 1.1.1.86). Catalysed by ketol-acid reductoisomerase: BLIF_0100, BLIF_0101.
(4) (R)-2,3-Dihydroxy-3-methylbutanoate <=> 3-Methyl-2-oxobutanoic acid. (R)-2,3-Dihydroxy-3-methylbutanoate <=> 3-Methyl-2-oxobutanoic acid + H2O (R04441, EC 4.2.1.9). Catalysed by dihydroxy-acid dehydratase: BLIF_1520.
(5) 3-Methyl-2-oxobutanoic acid <=> L-Valine. L-Valine + 2-Oxoglutarate <=> 3-Methyl-2-oxobutanoic acid + L-Glutamate (R01214, EC 2.6.1.42). Catalysed by branched-chain amino acid aminotransferase: BLIF_0803.
(6) New starting compound: 2-Oxobutanoate <=> (S)-2-Aceto-2-hydroxybutanoate. Pyruvate + 2-Oxobutanoate <=> (S)-2-Aceto-2-hydroxybutanoate + CO2 (R08648, EC 2.2.1.6). Catalysed by acetolactate synthase I/II/III large subunit: BLIF_0308; acetolactate synthase I/III small subunit: BLIF_0307.
(7) (S)-2-Aceto-2-hydroxybutanoate <=> (R)-3-Hydroxy-3-methyl-2-oxopentanoate (R05069, EC 1.1.1.86). Catalysed by ketol-acid reductoisomerase: BLIF_0100, BLIF_0101.
(8) (R)-3-Hydroxy-3-methyl-2-oxopentanoate => (R)-2,3-Dihydroxy-3-methylpentanoate. (R)-2,3-Dihydroxy-3-methylpentanoate + NADP+ <=> (R)-3-Hydroxy-3-methyl-2-oxopentanoate + NADPH + H+ (R05068, EC 1.1.1.86). Catalysed by ketol-acid reductoisomerase: BLIF_0100, BLIF_0101.
(9) (R)-2,3-Dihydroxy-3-methylpentanoate <=> (S)-3-Methyl-2-oxopentanoic acid. (R)-2,3-Dihydroxy-3-methylpentanoate <=> (S)-3-Methyl-2-oxopentanoic acid + H2O (R05070, EC 4.2.1.9). Catalysed by dihydroxy-acid dehydratase: BLIF_1520.
(10) (S)-3-Methyl-2-oxopentanoic acid <=> L-Isoleucine. L-Isoleucine + 2-Oxoglutarate <=> (S)-3-Methyl-2-oxopentanoic acid + L-Glutamate (R02199, EC 2.6.1.42). Catalysed by branched-chain amino acid aminotransferase: BLIF_0803.

[De novo purine biosynthesis, PRPP + glutamine => IMP (module M00048, complete in this genome)]
(1) 5-Phospho-alpha-D-ribose 1-diphosphate + L-Glutamine <=> 5-Phosphoribosylamine. 5-Phosphoribosylamine + Diphosphate + L-Glutamate <=> L-Glutamine + 5-Phospho-alpha-D-ribose 1-diphosphate + H2O (R01072, EC 2.4.2.14). Catalysed by amidophosphoribosyltransferase: BLIF_0508.
(2) 5-Phosphoribosylamine <=> 5'-Phosphoribosylglycinamide. ATP + 5-Phosphoribosylamine + Glycine <=> ADP + Orthophosphate + 5'-Phosphoribosylglycinamide (R04144, EC 6.3.4.13). Catalysed by phosphoribosylamine---glycine ligase: BLIF_0506.
(3) 5'-Phosphoribosylglycinamide <=> 5'-Phosphoribosyl-N-formylglycinamide. Formate + ATP + 5'-Phosphoribosylglycinamide <=> ADP + Orthophosphate + 5'-Phosphoribosyl-N-formylglycinamide (R06974, EC 6.3.1.21). Catalysed by phosphoribosylglycinamide formyltransferase 2: BLIF_0525.
(4) 5'-Phosphoribosyl-N-formylglycinamide <=> 2-(Formamido)-N1-(5'-phosphoribosyl)acetamidine. ATP + 5'-Phosphoribosyl-N-formylglycinamide + L-Glutamine + H2O <=> ADP + Orthophosphate + 2-(Formamido)-N1-(5'-phosphoribosyl)acetamidine + L-Glutamate (R04463, EC 6.3.5.3). Catalysed by phosphoribosylformylglycinamidine synthase: BLIF_0523.
(5) 2-(Formamido)-N1-(5'-phosphoribosyl)acetamidine <=> Aminoimidazole ribotide. ATP + 2-(Formamido)-N1-(5'-phosphoribosyl)acetamidine <=> ADP + Orthophosphate + Aminoimidazole ribotide (R04208, EC 6.3.3.1). Catalysed by phosphoribosylformylglycinamidine cyclo-ligase: BLIF_0507.
(6) Aminoimidazole ribotide <=> 5-Carboxyamino-1-(5-phospho-D-ribosyl)imidazole. ATP + Aminoimidazole ribotide + HCO3- <=> ADP + Orthophosphate + 5-Carboxyamino-1-(5-phospho-D-ribosyl)imidazole (R07404, EC 6.3.4.18). Catalysed by 5-(carboxyamino)imidazole ribonucleotide synthase: BLIF_0500.
(7) 5-Carboxyamino-1-(5-phospho-D-ribosyl)imidazole <=> 1-(5-Phospho-D-ribosyl)-5-amino-4-imidazolecarboxylate (R07405, EC 5.4.99.18). Catalysed by 5-(carboxyamino)imidazole ribonucleotide mutase: BLIF_0499.
(8) 1-(5-Phospho-D-ribosyl)-5-amino-4-imidazolecarboxylate <=> 1-(5'-Phosphoribosyl)-5-amino-4-(N-succinocarboxamide)-imidazole. ATP + 1-(5-Phospho-D-ribosyl)-5-amino-4-imidazolecarboxylate + L-Aspartate <=> ADP + Orthophosphate + 1-(5'-Phosphoribosyl)-5-amino-4-(N-succinocarboxamide)-imidazole (R04591, EC 6.3.2.6). Catalysed by phosphoribosylaminoimidazole-succinocarboxamide synthase: BLIF_0524.
(9) 1-(5'-Phosphoribosyl)-5-amino-4-(N-succinocarboxamide)-imidazole <=> 1-(5'-Phosphoribosyl)-5-amino-4-imidazolecarboxamide. 1-(5'-Phosphoribosyl)-5-amino-4-(N-succinocarboxamide)-imidazole <=> Fumarate + 1-(5'-Phosphoribosyl)-5-amino-4-imidazolecarboxamide (R04559, EC 4.3.2.2). Catalysed by adenylosuccinate lyase: BLIF_1507.
(10) 1-(5'-Phosphoribosyl)-5-amino-4-imidazolecarboxamide <=> 1-(5'-Phosphoribosyl)-5-formamido-4-imidazolecarboxamide. 10-Formyltetrahydrofolate + 1-(5'-Phosphoribosyl)-5-amino-4-imidazolecarboxamide <=> Tetrahydrofolate + 1-(5'-Phosphoribosyl)-5-formamido-4-imidazolecarboxamide (R04560, EC 2.1.2.3). Catalysed by phosphoribosylaminoimidazolecarboxamide formyltransferase / IMP cyclohydrolase: BLIF_1014.
(11) 1-(5'-Phosphoribosyl)-5-formamido-4-imidazolecarboxamide <=> IMP. IMP + H2O <=> 1-(5'-Phosphoribosyl)-5-formamido-4-imidazolecarboxamide (R01127, EC 3.5.4.10). Catalysed by phosphoribosylaminoimidazolecarboxamide formyltransferase / IMP cyclohydrolase: BLIF_1014.

[Lysine biosynthesis, succinyl-DAP pathway, aspartate => lysine (module M00016, complete in this genome)]
(1) L-Aspartate <=> 4-Phospho-L-aspartate. ATP + L-Aspartate <=> ADP + 4-Phospho-L-aspartate (R00480, EC 2.7.2.4). Catalysed by aspartate kinase: BLIF_0133.
(2) 4-Phospho-L-aspartate <=> L-Aspartate 4-semialdehyde. L-Aspartate 4-semialdehyde + Orthophosphate + NADP+ <=> 4-Phospho-L-aspartate + NADPH + H+ (R02291, EC 1.2.1.11). Catalysed by aspartate-semialdehyde dehydrogenase: BLIF_0135.
(3) L-Aspartate 4-semialdehyde <=> (2S,4S)-4-Hydroxy-2,3,4,5-tetrahydrodipicolinate. L-Aspartate 4-semialdehyde + Pyruvate <=> (2S,4S)-4-Hydroxy-2,3,4,5-tetrahydrodipicolinate + H2O (R10147, EC 4.3.3.7). Catalysed by 4-hydroxy-tetrahydrodipicolinate synthase: BLIF_0436.
(4) (2S,4S)-4-Hydroxy-2,3,4,5-tetrahydrodipicolinate <=> 2,3,4,5-Tetrahydrodipicolinate. 2,3,4,5-Tetrahydrodipicolinate + NAD+ + H2O <=> (2S,4S)-4-Hydroxy-2,3,4,5-tetrahydrodipicolinate + NADH + H+ (R04198, EC 1.17.1.8). Catalysed by 4-hydroxy-tetrahydrodipicolinate reductase: BLIF_0435. Alternatively: 2,3,4,5-Tetrahydrodipicolinate + NADP+ + H2O <=> (2S,4S)-4-Hydroxy-2,3,4,5-tetrahydrodipicolinate + NADPH + H+ (R04199, EC 1.17.1.8). Catalysed by 4-hydroxy-tetrahydrodipicolinate reductase: BLIF_0435.
(5) 2,3,4,5-Tetrahydrodipicolinate <=> N-Succinyl-2-L-amino-6-oxoheptanedioate. Succinyl-CoA + 2,3,4,5-Tetrahydrodipicolinate + H2O <=> CoA + N-Succinyl-2-L-amino-6-oxoheptanedioate (R04365, EC 2.3.1.117). Catalysed by 2,3,4,5-tetrahydropyridine-2,6-dicarboxylate N-succinyltransferase: BLIF_1585.
(6) N-Succinyl-2-L-amino-6-oxoheptanedioate <=> N-Succinyl-LL-2,6-diaminoheptanedioate. N-Succinyl-LL-2,6-diaminoheptanedioate + 2-Oxoglutarate <=> N-Succinyl-2-L-amino-6-oxoheptanedioate + L-Glutamate (R04475, EC 2.6.1.17). Catalysed by acetylornithine/N-succinyldiaminopimelate aminotransferase: BLIF_0574.
(7) N-Succinyl-LL-2,6-diaminoheptanedioate <=> LL-2,6-Diaminoheptanedioate. N-Succinyl-LL-2,6-diaminoheptanedioate + H2O <=> Succinate + LL-2,6-Diaminoheptanedioate (R02734, EC 3.5.1.18). Catalysed by succinyl-diaminopimelate desuccinylase: BLIF_0780, BLIF_1826.
(8) LL-2,6-Diaminoheptanedioate <=> meso-2,6-Diaminoheptanedioate (R02735, EC 5.1.1.7). Catalysed by diaminopimelate epimerase: BLIF_1404.
(9) meso-2,6-Diaminoheptanedioate <=> L-Lysine. meso-2,6-Diaminoheptanedioate <=> L-Lysine + CO2 (R00451, EC 4.1.1.20). Catalysed by diaminopimelate decarboxylase: BLIF_1834.

[Methionine biosynthesis, aspartate => homoserine => methionine (module M00017, complete in this genome)]
(1) L-Aspartate <=> 4-Phospho-L-aspartate. Reaction R00480 (BLIF_0133), as in step 1 of module M00016.
(2) 4-Phospho-L-aspartate <=> L-Aspartate 4-semialdehyde. Reaction R02291 (BLIF_0135), as in step 2 of module M00016.
(3) L-Aspartate 4-semialdehyde <=> L-Homoserine. L-Homoserine + NAD+ <=> L-Aspartate 4-semialdehyde + NADH + H+ (R01773, EC 1.1.1.3). Catalysed by homoserine dehydrogenase: BLIF_1833. Alternatively: L-Homoserine + NADP+ <=> L-Aspartate 4-semialdehyde + NADPH + H+ (R01775, EC 1.1.1.3). Catalysed by homoserine dehydrogenase: BLIF_1833.
(4) L-Homoserine <=> O-Succinyl-L-homoserine. Succinyl-CoA + L-Homoserine <=> CoA + O-Succinyl-L-homoserine (R01777, EC 2.3.1.46). Catalysed by homoserine O-succinyltransferase/O-acetyltransferase: BLIF_0231.
(5) O-Succinyl-L-homoserine <=> L-Cystathionine. O-Succinyl-L-homoserine + L-Cysteine <=> L-Cystathionine + Succinate (R03260, EC 2.5.1.48). Catalysed by cystathionine gamma-synthase: BLIF_0473.
(6) From the product of step 3: L-Homoserine <=> O-Phospho-L-homoserine. ATP + L-Homoserine <=> ADP + O-Phospho-L-homoserine (R01771, EC 2.7.1.39). Catalysed by homoserine kinase: BLIF_1832.
(7) O-Phospho-L-homoserine <=> L-Cystathionine. Reaction R13363. No gene is listed for this step.
(8) L-Cystathionine <=> L-Homocysteine. L-Cystathionine + H2O <=> L-Homocysteine + Ammonia + Pyruvate (R01286, EC 4.4.1.13). Catalysed by cysteine-S-conjugate beta-lyase: BLIF_1413; cysteine-S-conjugate beta-lyase: BLIF_1532, BLIF_1839.
(9) L-Homocysteine <=> L-Methionine. 5-Methyltetrahydropteroyltri-L-glutamate + L-Homocysteine <=> Tetrahydropteroyltri-L-glutamate + L-Methionine (R04405, EC 2.1.1.14). Catalysed by 5-methyltetrahydropteroyltriglutamate--homocysteine methyltransferase: BLIF_0935.

[De novo pyrimidine biosynthesis, glutamine (+ PRPP) => UMP (module M00051, complete in this genome)]
(1) L-Glutamine <=> Carbamoyl phosphate. 2 ATP + L-Glutamine + HCO3- + H2O <=> 2 ADP + Orthophosphate + L-Glutamate + Carbamoyl phosphate (R00575, EC 6.3.5.5). Catalysed by carbamoyl-phosphate synthase large subunit: BLIF_1423; carbamoyl-phosphate synthase small subunit: BLIF_1424.
(2) Carbamoyl phosphate <=> N-Carbamoyl-L-aspartate. Carbamoyl phosphate + L-Aspartate <=> Orthophosphate + N-Carbamoyl-L-aspartate (R01397, EC 2.1.3.2). Catalysed by aspartate carbamoyltransferase catalytic subunit: BLIF_0939; aspartate carbamoyltransferase regulatory subunit: BLIF_0940.
(3) N-Carbamoyl-L-aspartate <=> (S)-Dihydroorotate. (S)-Dihydroorotate + H2O <=> N-Carbamoyl-L-aspartate (R01993, EC 3.5.2.3). Catalysed by dihydroorotase: BLIF_0941.
(4) (S)-Dihydroorotate <=> Orotate. (S)-Dihydroorotate + Quinone <=> Orotate + Hydroquinone (R01868, EC 1.3.5.2). Catalysed by dihydroorotate dehydrogenase: BLIF_0413. Alternatively: (S)-Dihydroorotate + NAD+ <=> Orotate + H+ + NADH (R01869, EC 1.3.1.14). Catalysed by dihydroorotate dehydrogenase electron transfer subunit: BLIF_0943; dihydroorotate dehydrogenase (NAD+) catalytic subunit: BLIF_0944.
(5) Orotate + 5-Phospho-alpha-D-ribose 1-diphosphate <=> Orotidine 5'-phosphate. Orotidine 5'-phosphate + Diphosphate <=> Orotate + 5-Phospho-alpha-D-ribose 1-diphosphate (R01870, EC 2.4.2.10). Catalysed by orotate phosphoribosyltransferase: BLIF_0945.
(6) Orotidine 5'-phosphate <=> UMP. Orotidine 5'-phosphate <=> UMP + CO2 (R00965, EC 4.1.1.23). Catalysed by orotidine-5'-phosphate decarboxylase: BLIF_0942, BLIF_1422.

[Citrate cycle, first carbon oxidation, oxaloacetate => 2-oxoglutarate (module M00010, complete in this genome)]
(1) Oxaloacetate + Acetyl-CoA <=> Citrate. Citrate + CoA <=> Acetyl-CoA + H2O + Oxaloacetate (R00351, EC 2.3.3.1). Catalysed by citrate synthase: BLIF_1586.
(2) Citrate <=> Isocitrate. Citrate <=> cis-Aconitate + H2O (R01325, EC 4.2.1.3). Catalysed by aconitate hydratase A / 2-methylisocitrate dehydratase: BLIF_1245. Then: Isocitrate <=> cis-Aconitate + H2O (R01900, EC 4.2.1.3). Catalysed by aconitate hydratase A / 2-methylisocitrate dehydratase: BLIF_1245. Alternatively: Citrate <=> Isocitrate (R01324, EC 4.2.1.3). Catalysed by aconitate hydratase A / 2-methylisocitrate dehydratase: BLIF_1245.
(3) Isocitrate <=> 2-Oxoglutarate. Isocitrate + NADP+ <=> Oxalosuccinate + NADPH + H+ (R01899, EC 1.1.1.42). Catalysed by isocitrate dehydrogenase: BLIF_1128. Then: Oxalosuccinate <=> 2-Oxoglutarate + CO2 (R00268, EC 1.1.1.42). Catalysed by isocitrate dehydrogenase: BLIF_1128. Alternatively: Isocitrate + NADP+ <=> 2-Oxoglutarate + CO2 + NADPH + H+ (R00267, EC 1.1.1.42). Catalysed by isocitrate dehydrogenase: BLIF_1128.

[UDP-MurNAc biosynthesis, Fru-6P => UDP-MurNAc (module M00995, complete in this genome)]
(1) D-Fructose 6-phosphate <=> D-Glucosamine 6-phosphate. L-Glutamine + D-Fructose 6-phosphate <=> L-Glutamate + D-Glucosamine 6-phosphate (R00768, EC 2.6.1.16). Catalysed by glutamine---fructose-6-phosphate transaminase (isomerizing): BLIF_0454.
(2) D-Glucosamine 6-phosphate <=> alpha-D-Glucosamine 1-phosphate. alpha-D-Glucosamine 1-phosphate <=> D-Glucosamine 6-phosphate (R02060, EC 5.4.2.10). Catalysed by phosphoglucosamine mutase: BLIF_0441.
(3) alpha-D-Glucosamine 1-phosphate <=> N-Acetyl-alpha-D-glucosamine 1-phosphate. Acetyl-CoA + alpha-D-Glucosamine 1-phosphate <=> CoA + N-Acetyl-alpha-D-glucosamine 1-phosphate (R05332, EC 2.3.1.157). Catalysed by bifunctional UDP-N-acetylglucosamine pyrophosphorylase / glucosamine-1-phosphate N-acetyltransferase: BLIF_0668.
(4) N-Acetyl-alpha-D-glucosamine 1-phosphate <=> UDP-N-acetyl-alpha-D-glucosamine. UTP + N-Acetyl-alpha-D-glucosamine 1-phosphate <=> Diphosphate + UDP-N-acetyl-alpha-D-glucosamine (R00416, EC 2.7.7.23). Catalysed by bifunctional UDP-N-acetylglucosamine pyrophosphorylase / glucosamine-1-phosphate N-acetyltransferase: BLIF_0668.
(5) UDP-N-acetyl-alpha-D-glucosamine <=> UDP-N-acetyl-3-(1-carboxyvinyl)-D-glucosamine. Phosphoenolpyruvate + UDP-N-acetyl-alpha-D-glucosamine <=> UDP-N-acetyl-3-(1-carboxyvinyl)-D-glucosamine + Orthophosphate (R00660, EC 2.5.1.7). Catalysed by UDP-N-acetylglucosamine 1-carboxyvinyltransferase: BLIF_1840.
(6) UDP-N-acetyl-3-(1-carboxyvinyl)-D-glucosamine <=> UDP-N-acetylmuramate. UDP-N-acetylmuramate + NAD+ <=> UDP-N-acetyl-3-(1-carboxyvinyl)-D-glucosamine + NADH + H+ (R03191, EC 1.3.1.98). Catalysed by UDP-N-acetylmuramate dehydrogenase: BLIF_1768. Alternatively: UDP-N-acetylmuramate + NADP+ <=> UDP-N-acetyl-3-(1-carboxyvinyl)-D-glucosamine + NADPH + H+ (R03192, EC 1.3.1.98). Catalysed by UDP-N-acetylmuramate dehydrogenase: BLIF_1768.

[Glycolysis, core module involving three-carbon compounds (module M00002, complete in this genome)]
(1) Glycerone phosphate <=> D-Glyceraldehyde 3-phosphate. D-Glyceraldehyde 3-phosphate <=> Glycerone phosphate (R01015, EC 5.3.1.1). Catalysed by triosephosphate isomerase (TIM): BLIF_1094.
(2) D-Glyceraldehyde 3-phosphate <=> 3-Phospho-D-glyceroyl phosphate. D-Glyceraldehyde 3-phosphate + Orthophosphate + NAD+ <=> 3-Phospho-D-glyceroyl phosphate + NADH + H+ (R01061, EC 1.2.1.12). Catalysed by glyceraldehyde 3-phosphate dehydrogenase (phosphorylating): BLIF_1280.
(3) 3-Phospho-D-glyceroyl phosphate <=> 3-Phospho-D-glycerate. ATP + 3-Phospho-D-glycerate <=> ADP + 3-Phospho-D-glyceroyl phosphate (R01512, EC 2.7.2.3). Catalysed by phosphoglycerate kinase: BLIF_1095.
(4) 3-Phospho-D-glycerate <=> 2-Phospho-D-glycerate. 2-Phospho-D-glycerate <=> 3-Phospho-D-glycerate (R01518, EC 5.4.2.11). Catalysed by 2,3-bisphosphoglycerate-dependent phosphoglycerate mutase: BLIF_1143, BLIF_1677.
(5) 2-Phospho-D-glycerate <=> Phosphoenolpyruvate. 2-Phospho-D-glycerate <=> Phosphoenolpyruvate + H2O (R00658, EC 4.2.1.11). Catalysed by enolase 1/2/3: BLIF_0613.
(6) Phosphoenolpyruvate <=> Pyruvate. ATP + Pyruvate <=> ADP + Phosphoenolpyruvate (R00200, EC 2.7.1.40). Catalysed by pyruvate kinase: BLIF_0648.

[Ornithine biosynthesis, glutamate => ornithine (module M00028, complete in this genome)]
(1) L-Glutamate <=> N-Acetyl-L-glutamate. Acetyl-CoA + L-Glutamate <=> CoA + N-Acetyl-L-glutamate (R00259, EC 2.3.1.1). Catalysed by glutamate N-acetyltransferase / amino-acid N-acetyltransferase: BLIF_0572.
(2) N-Acetyl-L-glutamate <=> N-Acetyl-L-glutamate 5-phosphate. ATP + N-Acetyl-L-glutamate <=> ADP + N-Acetyl-L-glutamate 5-phosphate (R02649, EC 2.7.2.8). Catalysed by acetylglutamate kinase: BLIF_0573.
(3) N-Acetyl-L-glutamate 5-phosphate <=> N-Acetyl-L-glutamate 5-semialdehyde. N-Acetyl-L-glutamate 5-semialdehyde + Orthophosphate + NADP+ <=> N-Acetyl-L-glutamate 5-phosphate + NADPH + H+ (R03443, EC 1.2.1.38). Catalysed by N-acetyl-gamma-glutamyl-phosphate reductase: BLIF_0571.
(4) N-Acetyl-L-glutamate 5-semialdehyde <=> N-Acetylornithine. N-Acetylornithine + 2-Oxoglutarate <=> N-Acetyl-L-glutamate 5-semialdehyde + L-Glutamate (R02283, EC 2.6.1.11). Catalysed by acetylornithine/N-succinyldiaminopimelate aminotransferase: BLIF_0574.
(5) N-Acetylornithine <=> L-Ornithine. N-Acetylornithine + L-Glutamate <=> L-Ornithine + N-Acetyl-L-glutamate (R02282, EC 2.3.1.35). Catalysed by glutamate N-acetyltransferase / amino-acid N-acetyltransferase: BLIF_0572.

[NAD biosynthesis, aspartate => quinolinate => NAD (module M00115, complete in this genome)]
(1) L-Aspartate <=> Iminoaspartate. L-Aspartate + Oxygen <=> Iminoaspartate + Hydrogen peroxide (R00481, EC 1.4.3.16). Catalysed by L-aspartate oxidase: BLIF_1265.
(2) Iminoaspartate <=> Quinolinate. Quinolinate + 2 H2O + Orthophosphate <=> Iminoaspartate + Glycerone phosphate (R04292, EC 2.5.1.72). Catalysed by quinolinate synthase: BLIF_1266.
(3) Quinolinate <=> Nicotinate D-ribonucleotide. Nicotinate D-ribonucleotide + Diphosphate + CO2 <=> Quinolinate + 5-Phospho-alpha-D-ribose 1-diphosphate (R03348, EC 2.4.2.19). Catalysed by nicotinate-nucleotide pyrophosphorylase (carboxylating): BLIF_1264.
(4) Nicotinate D-ribonucleotide <=> Deamino-NAD+. ATP + Nicotinate D-ribonucleotide <=> Diphosphate + Deamino-NAD+ (R03005, EC 2.7.7.18). Catalysed by nicotinate-nucleotide adenylyltransferase: BLIF_0606.
(5) Deamino-NAD+ <=> NAD+. ATP + Deamino-NAD+ + L-Glutamine + H2O <=> AMP + Diphosphate + NAD+ + L-Glutamate (R00257, EC 6.3.5.1). Catalysed by NAD+ synthase (glutamine-hydrolysing): BLIF_0694.

[C1-unit interconversion, prokaryotes (module M00140, complete in this genome)]
(1) Tetrahydrofolate <=> 5,10-Methylenetetrahydrofolate. 5,10-Methylenetetrahydrofolate + Glycine + H2O <=> Tetrahydrofolate + L-Serine (R00945, EC 2.1.2.1). Catalysed by glycine hydroxymethyltransferase: BLIF_0603.
(2) 5,10-Methylenetetrahydrofolate <=> 5,10-Methenyltetrahydrofolate. 5,10-Methylenetetrahydrofolate + NADP+ <=> 5,10-Methenyltetrahydrofolate + NADPH (R01220, EC 1.5.1.5). Catalysed by methylenetetrahydrofolate dehydrogenase (NADP+) / methenyltetrahydrofolate cyclohydrolase: BLIF_0643.
(3) 5,10-Methenyltetrahydrofolate <=> 10-Formyltetrahydrofolate. 5,10-Methenyltetrahydrofolate + H2O <=> 10-Formyltetrahydrofolate + H+ (R01655, EC 3.5.4.9). Catalysed by methylenetetrahydrofolate dehydrogenase (NADP+) / methenyltetrahydrofolate cyclohydrolase: BLIF_0643.
(4) 10-Formyltetrahydrofolate <=> Tetrahydrofolate. Tetrahydrofolate + Formate + ATP <=> ADP + Orthophosphate + 10-Formyltetrahydrofolate (R00943, EC 6.3.4.3). Catalysed by formate--tetrahydrofolate ligase: BLIF_0146.

[UDP-Glc biosynthesis, Glc => UDP-Glc (module M00549, complete in this genome)]
(1) alpha-D-Glucose <=> alpha-D-Glucose 6-phosphate. ATP + alpha-D-Glucose <=> ADP + alpha-D-Glucose 6-phosphate (R01786, EC 2.7.1.2). Catalysed by glucokinase: BLIF_1301, BLIF_1641. Alternatively: Polyphosphate + alpha-D-Glucose <=> Polyphosphate + alpha-D-Glucose 6-phosphate (R02189, EC 2.7.1.63). Catalysed by polyphosphate glucokinase: BLIF_1447.
(2) alpha-D-Glucose 6-phosphate <=> D-Glucose 1-phosphate. D-Glucose 1-phosphate <=> alpha-D-Glucose 6-phosphate (R00959, EC 5.4.2.2). Catalysed by phosphoglucomutase: BLIF_1702.
(3) D-Glucose 1-phosphate <=> UDP-glucose. UTP + D-Glucose 1-phosphate <=> Diphosphate + UDP-glucose (R00289, EC 2.7.7.9). Catalysed by UTP--glucose-1-phosphate uridylyltransferase: BLIF_1010.

[Galactose degradation, Leloir pathway, galactose => alpha-D-glucose-1P (module M00632, complete in this genome)]
(1) D-Galactose <=> alpha-D-Galactose (R10619, EC 5.1.3.3). Catalysed by aldose 1-epimerase: BLIF_1283, BLIF_1284.
(2) alpha-D-Galactose <=> alpha-D-Galactose 1-phosphate. ATP + alpha-D-Galactose <=> ADP + alpha-D-Galactose 1-phosphate (R01092, EC 2.7.1.6). Catalysed by galactokinase: BLIF_0416.
(3) alpha-D-Galactose 1-phosphate + UDP-glucose <=> UDP-alpha-D-galactose + D-Glucose 1-phosphate. UDP-glucose + alpha-D-Galactose 1-phosphate <=> D-Glucose 1-phosphate + UDP-alpha-D-galactose (R00955, EC 2.7.7.12). Catalysed by UDPglucose--hexose-1-phosphate uridylyltransferase: BLIF_0415, BLIF_1689.
(4) UDP-alpha-D-galactose <=> UDP-glucose. UDP-glucose <=> UDP-alpha-D-galactose (R00291, EC 5.1.3.2). Catalysed by UDP-glucose 4-epimerase: BLIF_1660, BLIF_1688.
